Streptomycin biosynthesis - Taylorella equigenitalis MCE9
KEGG pathway teq00521
Organism: Taylorella equigenitalis MCE9 (Prokaryotes > Bacteria > Betaproteobacteria > Taylorella)
Genes are placed on KEGG's reference pathway by orthology. The organism may not use every step.
Only part of this genome's gene assignments is listed here.
Class: Metabolism > Biosynthesis of other secondary metabolites

[Reactions]
- dTDP-glucose => dTDP-4-oxo-6-deoxy-D-glucose. dTDP-glucose <=> dTDP-4-oxo-6-deoxy-D-glucose + H2O (R06513, EC 4.2.1.46). Catalysed by dTDP-glucose 4,6-dehydratase: TEQUI_0691.
- dTDP-4-dehydro-beta-L-rhamnose => dTDP-L-rhamnose. dTDP-L-rhamnose + NADP+ <=> dTDP-4-dehydro-beta-L-rhamnose + NADPH + H+ (R02777, EC 1.1.1.133). Catalysed by dTDP-4-dehydrorhamnose reductase: TEQUI_1154.
- D-Glucose 1-phosphate <=> D-Glucose 6-phosphate (R08639, EC 5.4.2.2). Catalysed by phosphomannomutase / phosphoglucomutase: TEQUI_0943.
- 1D-myo-Inositol 3-phosphate => myo-Inositol. 1D-myo-Inositol 3-phosphate + H2O <=> myo-Inositol + Orthophosphate (R01187, EC 3.1.3.25). Catalysed by myo-inositol-1(or 4)-monophosphatase: TEQUI_1193.
